PWY-8142 in Nostoc punctiforme
Subsystem of Nostoc-punctiforme (paromita98/RECONSTRUCTION-OF-GENOME-SCALE-METABOLIC-MODEL), a genome-scale metabolic model of Nostoc punctiforme. It holds 9 reactions and 2 genes.

1. myo-Inositol:oxygen oxidoreductase (rxn00880_c0), EC 1.13.99.1
   O2 + L-Inositol → H2O + H+ + Glucuronate  (cytosol)
   Genes: NC_010628_1_6590909_6590067

2. L-Gulonate:NADP+ 6-oxidoreductase (rxn01079_c0), EC 1.1.1.19
   NADP + Gulonate ⇌ H+ + NADPH + Glucuronate  (cytosol)

3. D-Glucono-1,5-lactone lactonohydrolase (rxn01107_c0), EC 3.1.1.17, 3.1.1.18
   H2O + Gluconolactone → H+ + GLCN  (cytosol)
   Genes: NC_010628_1_7490903_7490055

4. L-Arabinono-1,5-lactone lactonohydrolase (rxn01829_c0), EC 3.1.1.17, 3.1.1.18
   H2O + L-Arabinono-1,5-lactone → H+ + L-Arabinonate  (cytosol)
   Genes: NC_010628_1_7490903_7490055

5. L-Gulono-1,4-lactone lactonohydrolase (rxn02100_c0), EC 3.1.1.17, 3.1.1.18
   H2O + L-Gulonolactone ⇌ H+ + Gulonate  (cytosol)
   Genes: NC_010628_1_7490903_7490055

6. L-Gulonate:NADP+ 6-oxidoreductase (rxn15212_c0), EC 1.1.1.19
   NADP + Gulonate ⇌ H+ + NADPH + beta-D-Glucuronic acid  (cytosol)

7. epsilon-Caprolactone lactonohydrolase (rxn02663_c0), EC 3.1.1.17, 3.1.1.18
   H2O + 2-Oxepanone → H+ + 6-Hydroxyhexanoate  (cytosol)
   Genes: NC_010628_1_7490903_7490055

8. L-Dehydroascorbate lactonohydrolase (rxn03275_c0), EC 3.1.1.17, 3.1.1.18
   H2O + Dehydroascorbate → 2,3-Dioxo-L-gulonate  (cytosol)
   Genes: NC_010628_1_7490903_7490055

9. myo-Inositol:oxygen oxidoreductase (rxn15151_c0), EC 1.13.99.1
   O2 + L-Inositol → H2O + H+ + beta-D-Glucuronic acid  (cytosol)
   Genes: NC_010628_1_6590909_6590067